2702.487 (emmamglass/bacterialvaginosis_interactions): Drug metabolism - other enzymes
Organism: Gardnerella vaginalis
6 reactions and 5 genes.
The model file names no subsystems; reactions are grouped by the subsystem or pathway that their identifiers have in BiGG, VMH, KEGG or MetaCyc, so a group may be only a fragment of its pathway.
The model names genes by KEGG entries, such as gva:HMPREF0424_1133. These are probably homologs, not this organism's own genes.

- PRPP + 6-Methylmercaptopurine <-> 6-Methylthioinosine-5'-monophosphate + PPi + H+ in the cytosol. 6-Methylthiopurine 5'-Monophosphate Ribonucleotide:Diphosphate Phospho-D-Ribosyltransferase (EC 2.4.2.8), encoded by gva:HMPREF0424_1133.
- Mercaptopurine + PRPP <-> 6-Thioinosine 5'-monophosphate + PPi + H+ in the cytosol. 6-Thioinosine 5'-Monophosphate:Diphosphate Phospho-D-Ribosyltransferase (EC 2.4.2.8), encoded by gva:HMPREF0424_1133.
- H2O + NAD + 6-Thioinosine 5'-monophosphate <-> 6-Thioxanthine 5'-monophosphate + NADH + H+ in the cytosol. 6-thioinosine 5'-monophosphate:NAD+ oxidoreductase (EC 1.1.1.205), encoded by gva:HMPREF0424_1082 or gva:HMPREF0424_0814.
- H2O + ATP + L-Glutamine + 6-Thioxanthine 5'-monophosphate <-> 6-Thioguanosine monophosphate + PPi + AMP + L-Glutamate + 3 H+ in the cytosol. 6-Thioxanthine 5'-Monophosphate:L-Glutamine Amido-Ligase (Amp-Forming) (EC 6.3.5.2), encoded by gva:HMPREF0424_0626.
- Thioguanine + PRPP <-> 6-Thioguanosine monophosphate + PPi + H+ in the cytosol. 6-Thioguanosine Monophosphate:Diphosphate Phospho-D-Ribosyltransferase (EC 2.4.2.8), encoded by gva:HMPREF0424_1133.
- 5-FU + Ribose 1-phosphate -> 5-Fluorouridine + Phosphate in the cytosol. 5-fluorouridine:phosphate alpha-D-ribosyltransferase (EC 2.4.2.3), encoded by psyt:DSAG12_03462.